One subsystem of I48 (AGStecher/OMM12-Resource), a genome-scale metabolic model of Bacteroides caecimuris: 7 reactions and 5 genes.

- H2O + NAD → 2 H+ + AMP + Nicotinamide ribonucleotide in the cytosol. NAD+ phosphohydrolase (EC 3.6.1.9, 3.6.1.19), encoded by QQR16841_1 or QQR19087_1.
- ATP + Nicotinamide ribonucleotide ⇌ NAD + PPi in the cytosol. ATP:nicotinamide-nucleotide adenylyltransferase (EC 2.7.7.18), encoded by QQR16721_1.
- H2O + Nicotinamide ribonucleotide → NH3 + Nicotinate ribonucleotide in the cytosol. Nicotinamide-D-ribonucleotide amidohydrolase (EC 3.5.1.42), encoded by QQR17546_1.
- ATP + Nicotinate ribonucleotide ⇌ PPi + Deamido-NAD in the cytosol. ATP:nicotinamide-nucleotide adenylyltransferase (EC 2.7.7.18), encoded by QQR16721_1.
- ATP + NH3 + Deamido-NAD → 2 H+ + NAD + AMP + PPi in the cytosol. deamido-NAD+:ammonia ligase (AMP-forming) (EC 6.3.5.1), encoded by QQR17973_1.
- H2O + ATP + L-Glutamine + Deamido-NAD → 2 H+ + NAD + L-Glutamate + AMP + PPi in the cytosol. Deamido-NAD+:L-glutamine amido-ligase (AMP-forming) (EC 6.3.5.1), encoded by QQR17973_1.
- H2O + Deamido-NAD → 2 H+ + AMP + Nicotinate ribonucleotide in the cytosol. Deamino-NAD+ nucleotidohydrolase (EC 3.6.1.9, 3.6.1.19), encoded by QQR16841_1 or QQR19087_1.

Genes: QQR16841_1, QQR19087_1, QQR16721_1, QQR17973_1, QQR17546_1

Subsystem: NAD salvage pathway II (PNC IV cycle)